Ec_iAF1260 (abdoudesouki/ccFBApy): Inorganic Ion Transport and Metabolism
Organism: Escherichia coli str. K-12 substr. MG1655
105 reactions and 74 genes.
The model file names no subsystems; reactions are grouped by the subsystem or pathway that their identifiers have in BiGG, VMH, KEGG or MetaCyc, so a group may be only a fragment of its pathway.

- silver [cytosol] + H [extracellular] → H [cytosol] + silver [extracellular]. silver transport out via proton antiport, encoded by cusC [b0572] and cusF [b0573] and cusB [b0574] and cusA [b0575].
- Flavin adenine dinucleotide reduced + 2 Aerobactin → 2 H + Flavin adenine dinucleotide oxidized + 2 aerobactin minus Fe3 + 2 Fe2 in the cytosol. aerobactin reductase, no gene assigned.
- H [periplasm] + aerobactin minus Fe3 [cytosol] → H [cytosol] + aerobactin minus Fe3 [periplasm]. aerobactin secretion to periplasm, no gene assigned.
- H [periplasm] + Fe2 [cytosol] → H [cytosol] + Fe2 [periplasm]. iron Fe2 transport out via proton antiport periplasm, encoded by fieF [b3915].
- ATP [cytosol] + H2O [cytosol] + Fe2 [periplasm] → ADP [cytosol] + H [cytosol] + Phosphate [cytosol] + Fe2 [cytosol]. iron II transport via ABC system periplasm, encoded by feoB [b3409].
- H [periplasm] + Fe2 [periplasm] → H [cytosol] + Fe2 [cytosol]. iron II transport in via proton symport periplasm, encoded by mntH [b2392].
- Fe2 [periplasm] → Fe2 [cytosol]. iron 2 transport in via permease no H, encoded by zupT [b3040].
- 4 H + O2 + 4 Fe2 → 2 H2O + 4 Fe3 in the periplasm. ferroxidase (EC 1.16.3.1), encoded by cueO [b0123].
- ATP [cytosol] + H2O [cytosol] + Fe3 [periplasm] → ADP [cytosol] + H [cytosol] + Phosphate [cytosol] + Fe3 [cytosol]. iron III transport via ABC system periplasm to cytoplasm (EC 3.6.3.30), no gene assigned.
- 2 Aerobactin + Reduced FMN → 2 H + 2 aerobactin minus Fe3 + 2 Fe2 + FMN in the cytosol. aerobactin reductase, no gene assigned.
- 2 Aerobactin + Reduced riboflavin → 2 H + 2 aerobactin minus Fe3 + 2 Fe2 + Riboflavin in the cytosol. aerobactin reductase, no gene assigned.
- aerobactin minus Fe3 + Fe3 → Aerobactin in the extracellular. aerobactin Fe loading reaction spontaneous, spontaneous (no gene).
- arsenate + 2 Reduced glutathione → H2O + arsenite + Oxidized glutathione in the cytosol. arsenate reductase (EC 1.20.4.1), encoded by arsC [b3503] and grxB [b1064].
- H [periplasm] + Calcium [cytosol] → H [cytosol] + Calcium [periplasm]. calcium Ca2 transport out via proton antiport periplasm, encoded by chaA [b1216].
- Sodium [periplasm] + Calcium [cytosol] ⇌ Sodium [cytosol] + Calcium [periplasm]. calcium sodium antiporter 11, encoded by yrbG [b3196].
- H [cytosol] + 2 Chloride [periplasm] → H [periplasm] + 2 Chloride [cytosol]. chloride transport out via proton antiport 21 periplasm, encoded by clcA [b0155] or clcB [b1592].
- ATP [cytosol] + H2O [cytosol] + Co2 [cytosol] → ADP [cytosol] + H [cytosol] + Phosphate [cytosol] + Co2 [periplasm]. Cobalt Co2 ABC transporter periplasm, encoded by zntA [b3469].
- H [periplasm] + Co2 [cytosol] → H [cytosol] + Co2 [periplasm]. cobalt Co2 transport out via proton antiport periplasm, encoded by fieF [b3915] or zitB [b0752].
- Co2 [periplasm] → Co2 [cytosol]. cobalt transport in via permease no H, encoded by zupT [b3040] or corA [b3816].
- Flavin adenine dinucleotide reduced + 2 coprogen → 2 H + Flavin adenine dinucleotide oxidized + 2 Fe2 + 2 coprogen unloaded no Fe III in the cytosol. coprogen Fe III reductase, no gene assigned.
- H [periplasm] + coprogen unloaded no Fe III [cytosol] → H [cytosol] + coprogen unloaded no Fe III [periplasm]. coprogen unloaded secretion, no gene assigned.
- H [periplasm] + coprogen unloaded no Fe III [periplasm] → H [cytosol] + coprogen unloaded no Fe III [extracellular]. coprogen unloaded secretion extracellular, no gene assigned.
- Fe3 + coprogen unloaded no Fe III → coprogen in the extracellular. coprogen Fe loading reaction spontaneaous, spontaneous (no gene).
- Reduced FMN + 2 coprogen → 2 H + 2 Fe2 + FMN + 2 coprogen unloaded no Fe III in the cytosol. coprogen Fe III reductase, no gene assigned.
- Reduced riboflavin + 2 coprogen → 2 H + 2 Fe2 + Riboflavin + 2 coprogen unloaded no Fe III in the cytosol. coprogen Fe III reductase, no gene assigned.
- ATP [cytosol] + H2O [cytosol] + Cu [cytosol] → ADP [cytosol] + H [cytosol] + Phosphate [cytosol] + Cu [periplasm]. Copper Cu 1 ABC transporter periplasm (EC 3.6.3.54), encoded by copA [b0484].
- 4 H + O2 + 4 Cu → 2 H2O + 4 Cu2 in the periplasm. Cuprous Oxidase Cu1 (EC 1.16.3), encoded by cueO [b0123].
- Cu2 [periplasm] → Cu2 [cytosol]. copper transport in via permease no H, encoded by zupT [b3040].
- ATP [cytosol] + H2O [cytosol] + Cu2 [cytosol] → ADP [cytosol] + H [cytosol] + Phosphate [cytosol] + Cu2 [periplasm]. Copper Cu2 ABC transporter periplasm (EC 3.6.3, 3.6.3.4), encoded by zntA [b3469].
- Hydrogen cyanide CHN + Thiosulfate → H + Sulfite + Thiocyanate CNS in the periplasm. Cyanide sulfurtransferase periplasmic (EC 2.8.1.1), encoded by pspE [b1308].
- O2 + Reduced FMN + Isethionic acid → H2O + H + FMN + Sulfite + Glycolaldehyde in the cytosol. FMNH2 dependent monooxygenase (EC 1.14.14.5), encoded by ssuD [b0935].
- O2 + Reduced FMN + methanesulfonate → H2O + H + FMN + Sulfite + Formaldehyde in the cytosol. FMNH2 dependent monooxygenase methanesulfonate (EC 1.14.14.34, 1.14.14.5, 1.14.14.), encoded by ssuD [b0935].
- O2 + Reduced FMN + ethanesulfonate → H2O + H + Acetaldehyde + FMN + Sulfite in the cytosol. FMNH2 dependent monooxygenase ethanesulfonate, encoded by ssuD [b0935].
- O2 + Reduced FMN + butanesulfonate → H2O + H + Butanal + FMN + Sulfite in the cytosol. FMNH2 dependent monooxygenase butanesulfonate (EC 1.14.14.5), encoded by ssuD [b0935].
- O2 + Reduced FMN + sulfoacetate → H2O + H + FMN + Sulfite + Glyoxylate in the cytosol. FMNH2 dependent monooxygenase sulfoacetate, encoded by ssuD [b0935].
- ATP [cytosol] + H2O [cytosol] + Fe III dicitrate [periplasm] → ADP [cytosol] + H [cytosol] + Phosphate [cytosol] + 2 Citrate [cytosol] + Fe3 [cytosol]. iron transport from ferric dicitrate via ABC system periplasm, encoded by fecB [b4290] and fecC [b4289] and fecD [b4288] and fecE [b4287].
- ATP [cytosol] + H2O [cytosol] + ferric 2 3 dihydroxybenzoylserine [periplasm] → ADP [cytosol] + H [cytosol] + Phosphate [cytosol] + ferric 2 3 dihydroxybenzoylserine [cytosol]. ferric 2 3 dihydroxybenzoylserine transport via ABC system periplasm, encoded by fepB [b0592] and fepC [b0588] and fepD [b0590] and fepG [b0589].
- ferric 2 3 dihydroxybenzoylserine → 2 3 dihydroxybenzoylserine + Fe3 in the cytosol. release of Fe III from ferric 2 3 dihydroxybenzoylserine, no gene assigned.
- ATP [cytosol] + H2O [cytosol] + Fe III hydroxamate [periplasm] → ADP [cytosol] + H [cytosol] + Phosphate [cytosol] + Fe III hydroxamate [cytosol]. ferric dicitrate transport via ABC system periplasm, encoded by fhuB [b0153] and fhuC [b0151] and fhuD [b0152].
- Flavin adenine dinucleotide reduced + 2 Fe III hydroxamate → 2 H + Flavin adenine dinucleotide oxidized + 2 Fe2 + 2 Fe III hydoxamate unloaded in the cytosol. Fe III hydroxamate reductase, no gene assigned.
- H [periplasm] + Fe III hydoxamate unloaded [cytosol] → H [cytosol] + Fe III hydoxamate unloaded [periplasm]. Fe III hydroxamate unloaded secretion, no gene assigned.
- H [periplasm] + Fe III hydoxamate unloaded [periplasm] → H [cytosol] + Fe III hydoxamate unloaded [extracellular]. Fe III hydroxamate unloaded secretion extracellular, no gene assigned.
- Fe3 + Fe III hydoxamate unloaded → Fe III hydroxamate in the extracellular. Fe III hydroxamate Fe loading reaction spontaneaous, spontaneous (no gene).
- Reduced FMN + 2 Fe III hydroxamate → 2 H + 2 Fe2 + FMN + 2 Fe III hydoxamate unloaded in the cytosol. Fe III hydroxamate reductase, no gene assigned.
- Reduced riboflavin + 2 Fe III hydroxamate → 2 H + 2 Fe2 + Riboflavin + 2 Fe III hydoxamate unloaded in the cytosol. Fe III hydroxamate reductase, no gene assigned.
- ATP [cytosol] + H2O [cytosol] + Ferrichrome [periplasm] → ADP [cytosol] + H [cytosol] + Phosphate [cytosol] + Ferrichrome [cytosol]. ferrichrome transport via ABC system periplasm (EC 3.6.3.34), encoded by fhuB [b0153] and fhuC [b0151] and fhuD [b0152].
- Flavin adenine dinucleotide reduced + 2 Ferrichrome → 2 H + Flavin adenine dinucleotide oxidized + 2 Fe2 + 2 Ferrichrome minus Fe III in the cytosol. Ferrichrome reductase, no gene assigned.
- H [periplasm] + Ferrichrome minus Fe III [cytosol] → H [cytosol] + Ferrichrome minus Fe III [periplasm]. ferrichrome minus Fe secretion to periplasm, no gene assigned.
- H [periplasm] + Ferrichrome minus Fe III [periplasm] → H [cytosol] + Ferrichrome minus Fe III [extracellular]. ferrichrome minus Fe secretion to extracellular, no gene assigned.
- Fe3 + Ferrichrome minus Fe III → Ferrichrome in the extracellular. ferrichrome Fe III loading reaction spontaneous, spontaneous (no gene).
- Reduced FMN + 2 Ferrichrome → 2 H + 2 Fe2 + FMN + 2 Ferrichrome minus Fe III in the cytosol. Ferrichrome reductase, no gene assigned.
- Reduced riboflavin + 2 Ferrichrome → 2 H + 2 Fe2 + Riboflavin + 2 Ferrichrome minus Fe III in the cytosol. Ferrichrome reductase, no gene assigned.
- ATP [cytosol] + H2O [cytosol] + Fe enterobactin [periplasm] → ADP [cytosol] + H [cytosol] + Phosphate [cytosol] + Fe enterobactin [cytosol]. Fe enterobactin transport via ABC system periplasm (EC 3.6.3.34), encoded by fepB [b0592] and fepC [b0588] and fepD [b0590] and fepG [b0589].
- 3 H2O + Fe enterobactin → 3 H + 3 2 3 dihydroxybenzoylserine + Fe3 in the cytosol. Enterochelin Esterase Fe containing, encoded by fes [b0585].
- Flavin adenine dinucleotide reduced + 2 Fe enterobactin → 2 H + Flavin adenine dinucleotide oxidized + 2 Fe2 + 2 Enterochelin in the cytosol. Fe enterobactin reduction Fe III unloading, no gene assigned.
- 3 H2O + Enterochelin → 3 H + 3 2 3 dihydroxybenzoylserine in the cytosol. Enterochelin Esterase (EC 3.1.1), encoded by fes [b0585].
- Reduced FMN + 2 Fe enterobactin → 2 H + 2 Fe2 + FMN + 2 Enterochelin in the cytosol. Fe enterobactin reduction Fe III unloading, no gene assigned.
- Reduced riboflavin + 2 Fe enterobactin → 2 H + 2 Fe2 + Riboflavin + 2 Enterochelin in the cytosol. Fe enterobactin reduction Fe III unloading, no gene assigned.
- H [periplasm] + Enterochelin [periplasm] → H [cytosol] + Enterochelin [extracellular]. enterochelin transport secretion periplasm, no gene assigned.
- Fe3 + Enterochelin → Fe enterobactin in the extracellular. enterobactin Fe III binding spontaneous, spontaneous (no gene).
- ATP [cytosol] + H2O [cytosol] + ferroxamine [periplasm] → ADP [cytosol] + H [cytosol] + Phosphate [cytosol] + ferroxamine [cytosol]. ferroxamine transport via ABC system periplasm, encoded by fhuB [b0153] and fhuC [b0151] and fhuD [b0152].
- Flavin adenine dinucleotide reduced + 2 ferroxamine → 2 H + Flavin adenine dinucleotide oxidized + 2 Fe2 + 2 ferroxamine minus Fe 3 in the cytosol. ferroxamine reductase, no gene assigned.
- H [periplasm] + ferroxamine minus Fe 3 [cytosol] → H [cytosol] + ferroxamine minus Fe 3 [periplasm]. ferroxamine minus Fe3 secretion to periplasm, no gene assigned.
- H [periplasm] + ferroxamine minus Fe 3 [periplasm] → H [cytosol] + ferroxamine minus Fe 3 [extracellular]. ferroxamine minus Fe3 secretion to extracellular, no gene assigned.
- Fe3 + ferroxamine minus Fe 3 → ferroxamine in the extracellular. ferroxamine Fe3 loading reaction spontaneous, spontaneous (no gene).
- Reduced FMN + 2 ferroxamine → 2 H + 2 Fe2 + FMN + 2 ferroxamine minus Fe 3 in the cytosol. ferroxamine reductase, no gene assigned.
- Reduced riboflavin + 2 ferroxamine → 2 H + 2 Fe2 + Riboflavin + 2 ferroxamine minus Fe 3 in the cytosol. ferroxamine reductase, no gene assigned.
- 2 O2 + Hydrogen sulfide → 2 H + Sulfate in the cytosol. Hydrogen sulfide oxidation, no gene assigned.
- ATP [cytosol] + H2O [cytosol] + Hg2 [cytosol] → ADP [cytosol] + H [cytosol] + Phosphate [cytosol] + Hg2 [periplasm]. Mercury Hg2 ABC transporter periplasm, encoded by zntA [b3469].
- H [periplasm] + Hg2 [cytosol] → H [cytosol] + Hg2 [periplasm]. mercury Hg2 transport out via proton antiport periplasm, encoded by fieF [b3915].
- 2 H [cytosol] + magnesium [periplasm] ⇌ 2 H [periplasm] + magnesium [cytosol]. magnesium Mg2 transport inout via proton antiport periplasm, no gene assigned.
- magnesium [periplasm] → magnesium [cytosol]. magnesium 2 transport in via diffusion, encoded by corA [b3816].
- ATP [cytosol] + H2O [cytosol] + magnesium [periplasm] → ADP [cytosol] + H [cytosol] + Phosphate [cytosol] + magnesium [cytosol]. Magnesium Mg2 ABC transporter ubtake periplasm (EC 3.6.3.2), encoded by mgtA [b4242].
- ATP [cytosol] + H2O [cytosol] + Molybdate [periplasm] → ADP [cytosol] + H [cytosol] + Phosphate [cytosol] + Molybdate [cytosol]. molybdate transport via ABC system periplasm (EC 3.6.3.29), encoded by (cysA [b2422] and cysP [b2425] and cysU [b2424] and cysW [b2423]) or (modA [b0763] and modB [b0764] and modC [b0765]) or (cysA [b2422] and cysU [b2424] and cysW [b2423] and sbp [b3917]).
- Nitrous oxide [periplasm] ⇌ Nitrous oxide [cytosol]. nitrious oxide transport diffusion, spontaneous (no gene).
- 3 H [periplasm] + 2 Sodium [cytosol] → 3 H [cytosol] + 2 Sodium [periplasm]. sodium proton antiporter HNA is 15 periplasm, encoded by nhaB [b1186].
- 2 H [periplasm] + Sodium [cytosol] → 2 H [cytosol] + Sodium [periplasm]. sodium proton antiporter HNA is 2 periplasm, encoded by nhaA [b0019].
- H [periplasm] + Sodium [cytosol] → H [cytosol] + Sodium [periplasm]. sodium transport out via proton antiport cytoplasm to periplasm, encoded by mdfA [b0842] or chaA [b1216].
- Ammonium [periplasm] ⇌ Ammonium [cytosol]. ammonia reversible transport periplasm, encoded by amtB [b0451] (can also be spontaneous).
- Nitric oxide NO [periplasm] ⇌ Nitric oxide NO [cytosol]. NO transport diffusion, spontaneous (no gene).
- O2 [periplasm] ⇌ O2 [cytosol]. o2 transport via diffusion periplasm, spontaneous (no gene).
- H [periplasm] + Phosphate [periplasm] ⇌ H [cytosol] + Phosphate [cytosol]. phosphate reversible transport via symport periplasm, encoded by pitB [b2987] or pitA [b3493].
- ATP [cytosol] + H2O [cytosol] + Phosphate [periplasm] → ADP [cytosol] + H [cytosol] + 2 Phosphate [cytosol]. phosphate transport via ABC system uptake periplasm (EC 3.6.3.27), encoded by pstA [b3726] and pstB [b3725] and pstC [b3727] and pstS [b3728].
- sulfur dioxide [periplasm] ⇌ sulfur dioxide [cytosol]. SO2 transport via diffusion periplasm, spontaneous (no gene).
- ATP [cytosol] + H2O [cytosol] + Sulfate [periplasm] → ADP [cytosol] + H [cytosol] + Phosphate [cytosol] + Sulfate [cytosol]. sulfate transport via ABC system periplasm (EC 3.6.3.25), encoded by (cysA [b2422] and cysU [b2424] and cysW [b2423] and sbp [b3917]) or (modA [b0763] and modB [b0764] and modC [b0765]) or (cysA [b2422] and cysP [b2425] and cysU [b2424] and cysW [b2423]).
- ATP [cytosol] + H2O [cytosol] + Thiosulfate [periplasm] → ADP [cytosol] + H [cytosol] + Phosphate [cytosol] + Thiosulfate [cytosol]. thiosulfate transport via ABC system periplasm (EC 3.6.3.25), encoded by (cysA [b2422] and cysP [b2425] and cysU [b2424] and cysW [b2423]) or (cysA [b2422] and cysU [b2424] and cysW [b2423] and sbp [b3917]).
- ATP [cytosol] + H2O [cytosol] + tungstate [periplasm] → ADP [cytosol] + H [cytosol] + Phosphate [cytosol] + tungstate [cytosol]. tungstate transport via ABC system periplasm (EC 3.6.3.55), encoded by modA [b0763] and modB [b0764] and modC [b0765].
- ATP [cytosol] + H2O [cytosol] + Cadmium [cytosol] → ADP [cytosol] + H [cytosol] + Phosphate [cytosol] + Cadmium [periplasm]. Cadmium Cd2 ABC transporter periplasm (EC 3.6.3.3, 3.6.3.46), encoded by zntA [b3469].
- Cadmium [periplasm] → Cadmium [cytosol]. cadmium 2 transport in via permease no H, encoded by zupT [b3040].
- H [periplasm] + Cadmium [cytosol] → H [cytosol] + Cadmium [periplasm]. cadmium Cd2 transport out via proton antiport periplasm, encoded by zitB [b0752] or fieF [b3915].
- ATP [cytosol] + H2O [cytosol] + potassium [periplasm] → ADP [cytosol] + H [cytosol] + Phosphate [cytosol] + potassium [cytosol]. Potassium ABC transporter periplasm (EC 3.6.3.10, 3.6.3.12), encoded by kdpA [b0698] and kdpB [b0697] and kdpC [b0696].
- H [periplasm] + potassium [cytosol] → H [cytosol] + potassium [periplasm]. potassium transport out via proton antiport periplasm, encoded by kefB [b3350] or kefC [b0047] or chaA [b1216] or mdfA [b0842].
- H [periplasm] + potassium [periplasm] → H [cytosol] + potassium [cytosol]. potassium transport in via proton symport periplasm, encoded by kch [b1250] or (sapD [b1291] and trkA [b3290] and trkG [b1363]) or kup [b3747] or (sapD [b1291] and trkA [b3290] and trkH [b3849]).
- H [periplasm] + Mn2 [cytosol] → H [cytosol] + Mn2 [periplasm]. manganese Mn2 transport out via proton antiport periplasm, encoded by fieF [b3915] or zitB [b0752].
- Mn2 [periplasm] → Mn2 [cytosol]. manganese transport in via permease no H, encoded by zupT [b3040].
- ATP [cytosol] + H2O [cytosol] + nickel [cytosol] → ADP [cytosol] + H [cytosol] + Phosphate [cytosol] + nickel [periplasm]. Nickle Ni2 ABC transporter periplasm (EC 3.6.3.24), encoded by zntA [b3469].
- nickel [periplasm] → nickel [cytosol]. nickel 2 transport in via permease no H, encoded by corA [b3816].
- H [periplasm] + nickel [cytosol] → H [cytosol] + nickel [periplasm]. nickle Ni2 transport out via proton antiport periplasm, encoded by fieF [b3915] or zitB [b0752].
- ATP [cytosol] + H2O [cytosol] + nickel [periplasm] → ADP [cytosol] + H [cytosol] + Phosphate [cytosol] + nickel [cytosol]. nickel transport via ABC system uptake periplasm (EC 3.6.3.24), encoded by mgtA [b4242] or (nikA [b3476] and nikB [b3477] and nikC [b3478] and nikD [b3479] and nikE [b3480]).
- H [periplasm] + Nitrite [periplasm] ⇌ H [cytosol] + Nitrite [cytosol]. nitrite transport in via proton symport reversible periplasm, encoded by narK [b1223] or nirC [b3367].
- Nitrite [cytosol] + Nitrate [periplasm] → Nitrite [periplasm] + Nitrate [cytosol]. nitrate transport in via nitrite antiport periplasm, encoded by narK [b1223] or narU [b1469].
- ATP [cytosol] + H2O [cytosol] + Zinc [cytosol] → ADP [cytosol] + H [cytosol] + Phosphate [cytosol] + Zinc [periplasm]. Zinc Zn2 ABC transporter periplasm (EC 3.6.3.5), encoded by zntA [b3469].
- Zinc [periplasm] → Zinc [cytosol]. zinc transport in via permease no H, encoded by zupT [b3040].
- H [periplasm] + Zinc [cytosol] → H [cytosol] + Zinc [periplasm]. zinc Zn2 transport out via proton antiport periplasm, encoded by zitB [b0752] or fieF [b3915].
- ATP [cytosol] + H2O [cytosol] + Zinc [periplasm] → ADP [cytosol] + H [cytosol] + Phosphate [cytosol] + Zinc [cytosol]. zinc Zn2 transport via ABC system periplasm (EC 3.6.3.5), encoded by znuA [b1857] and znuB [b1859] and znuC [b1858].